Nucleotide salvage pathway in Escherichia coli PA11
Subsystem of AGORA2 Escherichia coli PA11, a genome-scale metabolic model of Escherichia coli PA11, version 2.01. It holds 4 reactions and 4 genes.

reaction | equation | compartment | EC | gene rule | PMID
Adenine Phosphoribosyltransferase | Adenine + 5-Phospho-alpha-D-ribose 1-diphosphate => AMP + Diphosphate | cytosol | 2.4.2.7, 2.4.2.8 | BB94_RS20410 | -
Guanine Phosphoribosyltransferase | Guanine + 5-Phospho-alpha-D-ribose 1-diphosphate => GMP + Diphosphate | cytosol | 2.4.2.22, 2.4.2.7, 2.4.2.8 | BB94_RS22215 or BB94_RS21555 | -
Hypoxanthine Phosphoribosyltransferase (Hypoxanthine) | Hypoxanthine + 5-Phospho-alpha-D-ribose 1-diphosphate => IMP + Diphosphate | cytosol | 2.4.2.8 | BB94_RS22215 | -
uracil phosphoribosyltransferase | 5-Phospho-alpha-D-ribose 1-diphosphate + uracil => Diphosphate + UMP | cytosol | 2.4.2.9 | BB94_RS09260 and unknown gene | -